MEint1953 (celawson87/reverseEcology): Sulfur metabolism
Organism: an organism or community that the file does not name
3 reactions and 6 genes.
The model file names no subsystems; reactions are grouped by the subsystem or pathway that their identifiers have in BiGG, VMH, KEGG or MetaCyc, so a group may be only a fragment of its pathway.

1. adenosine 3',5'-bisphosphate,sulfite:oxidized-thioredoxin oxidoreductase (rxn05239_c), EC 1.8.4.8
   3-phosphoadenylylsulfate + trdrd => trdox + Sulfite + Adenosine 3-5-bisphosphate  (cytosol)
   Genes: (MEint1953_CDS_2875 or MEint1953_CDS_4011) and (MEint1953_CDS_2875 or MEint1953_CDS_4011)

2. hydrogen-sulfide:NADP+ oxidoreductase (rxn00623_c), EC 1.8.1.2, 1.8.2.2
   H2S + 3 H2O + 3 NADP <=> 4 H+ + 3 NADPH + Sulfite  (cytosol)
   Genes: (MEint1953_CDS_4005 or MEint1953_CDS_2881) and unknown gene

3. FMNH2-dependent monooxygenase (methanesulfonate) (rxn08468_c), EC 1.14.14.34
   O2 + FMNH2 + methanesulfonate => FMN + Sulfite + H2O + Formaldehyde  (cytosol)
   Genes: MEint1953_CDS_4214 or MEint1953_CDS_3662

Genes: MEint1953_CDS_2875, MEint1953_CDS_4011, MEint1953_CDS_4214, MEint1953_CDS_3662, MEint1953_CDS_4005, MEint1953_CDS_2881